Pentose Phosphate Pathway in an organism or community that the file does not name
Subsystem of iJL197 (jclachance/iJL208), a genome-scale metabolic model of an organism or community that the file does not name. It holds 5 reactions and 5 genes.

1. 6-phosphogluconolactonase, EC 3.1.1.31
   6-phospho-D-glucono-1,5-lactone + H2O => 6-Phospho-D-gluconate + H+  (cytosol)
   Genes: Mfl031 Closed in the default model.

2. ribose-5-phosphate isomerase, EC 5.3.1.6
   alpha-D-Ribose 5-phosphate <=> D-Ribulose 5-phosphate  (cytosol)
   Genes: Mfl105

3. ribulose 5-phosphate 3-epimerase, EC 5.1.3.1
   D-Ribulose 5-phosphate <=> D-Xylulose 5-phosphate  (cytosol)
   Genes: Mfl223 or Mfl640

4. transketolase, EC 2.2.1.1
   alpha-D-Ribose 5-phosphate + D-Xylulose 5-phosphate => Glyceraldehyde 3-phosphate + Sedoheptulose 7-phosphate  (cytosol)
   Genes: Mfl349 Closed in the default model.

5. transketolase, EC 2.2.1.1
   D-Erythrose 4-phosphate + D-Xylulose 5-phosphate => D-Fructose 6-phosphate + Glyceraldehyde 3-phosphate  (cytosol)
   Genes: Mfl349 Closed in the default model.

Genes: Mfl031, Mfl223, Mfl640, Mfl105, Mfl349